Treponema_bryantii_NK4A124_[TrebryNK4A124_FD] (thh32/MiMiC2): L-glutamine biosynthesis I
Organism: Treponema bryantii NK4A124
3 reactions and 1 gene.

1. L-Glutamate:ammonia ligase (ADP-forming), EC 6.3.1.2
   ATP + L-Glutamate + NH3 → H+ + ADP + Phosphate + L-Glutamine  (cytosol)
   Genes: scaffold00010_19070_20245

2. glutamine synthetase, putative, EC 6.3.1.2
   ATP + NH3 + Undecaprenyl-diphospho-N-acetylmuramoyl-(N-acetylglucosamine)-L-alanyl-D-glutamyl-L-lysyl-D-alanyl-D-alanine → H+ + ADP + Phosphate + Undecaprenyl-diphospho-N-acetylmuramoyl-(N-acetylglucosamine)-L-alanyl-D-glutaminyl-L-lysyl-D-alanyl-D-alanine  (cytosol)
   Genes: scaffold00010_19070_20245

3. glutamine synthetase, putative, EC 6.3.1.2
   ATP + NH3 + Undecaprenyl-diphospho-N-acetylmuramoyl--N-acetylglucosamine-L-ala-D-glu-meso-2-6-diaminopimeloyl-D-ala-D-ala → H+ + ADP + Phosphate + Undecaprenyl-diphospho-N-acetylmuramoyl-(N-acetylglucosamine)-L-alanyl-D-glutaminyl-meso-2,6-diaminopimeloyl-D-alanyl-D-alanine  (cytosol)
   Genes: scaffold00010_19070_20245